One subsystem of 438033.10 (emmamglass/ProbioticsAndWomensHealth), a genome-scale metabolic model of Ruminococcus gauvreauii: 17 reactions and 18 genes.
The model file names no subsystems; reactions are grouped by the subsystem or pathway that their identifiers have in BiGG, VMH, KEGG or MetaCyc, so a group may be only a fragment of its pathway.
The model names genes by KEGG entries, such as elm:ELI_0269. These are probably homologs, not this organism's own genes.

reaction | equation | compartment | EC | gene rule | PMID
RXN-6321 | 5-Formyltetrahydrofolate + H+ -> H2O + 5-10-Methenyltetrahydrofolate | cytosol | 2.1.2.10 | elm:ELI_0269 | -
N2-Formyl-N1-(5-phospho-D-ribosyl)glycinamide formyltransferase | N-Formyl-GAR + 2 H+ + Tetrahydrofolate <-> 5-10-Methenyltetrahydrofolate + H2O + GAR | cytosol | 2.1.2.2 | byl:A4V09_10955 or ada:A5CPEGH6_21680 | -
Methenyltetrahydrofolate Cyclohydrolase | H+ + 10-Formyltetrahydrofolate <-> H2O + 5-10-Methenyltetrahydrofolate | cytosol | 3.5.4.9 | bhan:CGC63_07930 | -
Methylenetetrahydrofolate Dehydrogenase (Nadp+) | NADPH + 5-10-Methenyltetrahydrofolate <-> NADP + 5-10-Methylenetetrahydrofolate | cytosol | 1.5.1.5 | bhan:CGC63_07930 | -
5-Methyltetrahydrofolate:Nad+ Oxidoreductase | 5-10-Methylenetetrahydrofolate + NADH + H+ <-> 5-Methyltetrahydrofolate + NAD | cytosol | 1.5.1.20 | bpro:PMF13cell1_04287 or gpa:GPA_07170 or bbar:RHAL1_02630 or cck:Ccar_13965 | -
5,10-methylenetetrahydrofolate reductase (FADH)-(NADP) | NADPH + H+ + 5-10-Methylenetetrahydrofolate <-> NADP + 5-Methyltetrahydrofolate | cytosol | 1.5.1.20 | bpro:PMF13cell1_04287 or gpa:GPA_07170 or bbar:RHAL1_02630 or cck:Ccar_13965 | -
5-Formiminotetrahydrofolate ammonia-lyase (cyclizing) | 5-Formiminotetrahydrofolate + 2 H+ <-> NH3 + 5-10-Methenyltetrahydrofolate | cytosol | 4.3.1.4 | ttr:Tter_0694 | -
5-Formyltetrahydrofolate Cyclo-Ligase | ATP + 5-Formyltetrahydrofolate -> ADP + Phosphate + 5-10-Methenyltetrahydrofolate | cytosol | 6.3.3.2 | blau:DQQ01_09205 or rum:CK1_06990 | -
5-Formyltetrahydrofolate:L-glutamate N-formiminotransferase | L-Glutamate + 5-Formyltetrahydrofolate -> N-Formyl-L-glutamate + H+ + Tetrahydrofolate | cytosol | 2.1.2.5 | ttr:Tter_0694 | -
5,6,7,8-Tetrahydrofolate:Nadp+ Oxidoreductase | Folate + 2 NADPH + 2 H+ <-> Tetrahydrofolate + 2 NADP | cytosol | 1.5.1.3 | rum:CK1_00420 or dtn:DTL3_0897 | -
5,6,7,8-tetrahydrofolate:NADP+ oxidoreductase | NADP + Tetrahydrofolate <-> NADPH + H+ + Dihydrofolate | cytosol | 1.5.1.3 | rum:CK1_00420 or dtn:DTL3_0897 | -
Dihydrofolate:NAD+ oxidoreductase | NAD + Dihydrofolate <-> NADH + H+ + Folate | cytosol | 1.5.1.3 | rum:CK1_00420 or dtn:DTL3_0897 | -
5,6,7,8-Tetrahydrofolate:NAD+ oxidoreductase | 2 NAD + Tetrahydrofolate <-> 2 NADH + 2 H+ + Folate | cytosol | 1.5.1.3 | rum:CK1_00420 or dtn:DTL3_0897 | -
Dihydrofolate:NADP+ oxidoreductase | NADP + Dihydrofolate <-> NADPH + H+ + Folate | cytosol | 1.5.1.3 | rum:CK1_00420 or dtn:DTL3_0897 | -
5,6,7,8-Tetrahydrofolate:NAD+ oxidoreductase | NADH + H+ + Dihydrofolate <-> NAD + Tetrahydrofolate | cytosol | 1.5.1.3 | rum:CK1_00420 or dtn:DTL3_0897 | -
Formate--Tetrahydrofolate Ligase | ATP + Formate + Tetrahydrofolate <-> 10-Formyltetrahydrofolate + ADP + Phosphate | cytosol | 6.3.4.3 | bhan:CGC63_07940 or asac:ATHSA_0965 | -
10-Formyltetrahydrofolate:L-methionyl-tRNA N-formyltransferase | L-Methionyl-tRNA + 10-Formyltetrahydrofolate <-> N-Formylmethionyl-tRNA + H+ + Tetrahydrofolate | cytosol | 2.1.2.9 | tmr:Tmar_0918 or srb:P148_SR1C001G0826 or blau:DQQ01_05010 | -

Subsystem: One carbon pool by folate